Pathway: Degradation of aromatic compounds - Calothrix sp. PCC 7507
KEGG pathway calo01220
Organism: Calothrix sp. PCC 7507 (Prokaryotes > Bacteria > Cyanobacteriota > Calothrix)
Genes are placed on KEGG's reference pathway by orthology. The organism may not use every step.
Class: Pathway map

[Reactions]
2-Hydroxymuconate <=> gamma-Oxalocrotonate (R03966, EC 5.3.2.6). Catalysed by 4-oxalocrotonate tautomerase: Cal7507_0152.
Acetaldehyde => Acetyl-CoA. Acetaldehyde + CoA + NAD+ <=> Acetyl-CoA + NADH + H+ (R00228, EC 1.2.1.10). Catalysed by acetaldehyde dehydrogenase / alcohol dehydrogenase: Cal7507_3911.
2-Hydroxy-5-methyl-cis,cis-muconate <=> 2-Oxo-5-methyl-cis-muconate (R05389, EC 5.3.2.6). Catalysed by 4-oxalocrotonate tautomerase: Cal7507_0152.
Phenol => 4-Hydroxybenzoate. 4-Hydroxybenzoate <=> Phenol + CO2 (R01238, EC 4.1.1.61). Catalysed by flavin prenyltransferase: Cal7507_3027.
1-Hydroxymethylnaphthalene => 1-Naphthaldehyde. 1-Hydroxymethylnaphthalene + NAD+ <=> 1-Naphthaldehyde + NADH + H+ (R06917, EC 1.1.1.1). Catalysed by S-(hydroxymethyl)glutathione dehydrogenase / alcohol dehydrogenase: Cal7507_2793; acetaldehyde dehydrogenase / alcohol dehydrogenase: Cal7507_3911.
(2-Naphthyl)methanol => 2-Naphthaldehyde. (2-Naphthyl)methanol + NAD+ <=> 2-Naphthaldehyde + NADH + H+ (R06927, EC 1.1.1.1). Catalysed by S-(hydroxymethyl)glutathione dehydrogenase / alcohol dehydrogenase: Cal7507_2793; acetaldehyde dehydrogenase / alcohol dehydrogenase: Cal7507_3911.
